Carbon fixation in photosynthetic organisms in Tannerella forsythia (strain ATCC 43037 / JCM 10827 / FDC 338)
Subsystem of Path2Models BMID000000140859, a genome-scale metabolic model of Tannerella forsythia (strain ATCC 43037 / JCM 10827 / FDC 338). It holds 21 reactions and 26 genes.
The model assigns no subsystems; reactions are grouped by the KEGG pathway of their KEGG reaction, so a group may be only a fragment of its pathway. Arrows are two-way because the pipeline did not curate directions.

1. D-fructose-1,6-bisphosphate D-glyceraldehyde-3-phosphate-lyase (glycerone-phosphate-forming) (MNXR2184_i), EC 4.1.2.13
   D-fructofuranose 1,6-bisphosphate(4-) ⇌ D-glyceraldehyde 3-phosphate + glycerone phosphate  (intracellular)
   Genes: BFO_RS13750 or MetaCyc_GHRQ_3173_MONOMER
   KEGG R01068, R01070

2. D-glyceraldehyde-3-phosphate:NAD+ oxidoreductase (phosphorylating) (MNXR2549_i), EC 1.2.1.12, 1.2.1.13, 1.2.1.59
   H(+) + NADH(2-) + 3-phosphonato-D-glyceroyl phosphate(4-) ⇌ D-glyceraldehyde 3-phosphate + NAD(+) + phosphate  (intracellular)
   Genes: gap or MetaCyc_GHRQ_260_MONOMER
   KEGG R01061

3. D-glyceraldehyde-3-phosphate aldose-ketose-isomerase (MNXR5115_i), EC 5.3.1.1
   glycerone phosphate ⇌ D-glyceraldehyde 3-phosphate  (intracellular)
   Genes: tpiA or MetaCyc_GHRQ_2462_MONOMER
   KEGG R01015

4. Sedoheptulose-7-phosphate:D-glyceraldehyde-3-phosphate glycolaldehyde transferase (MNXR56324_i), EC 2.2.1.1
   sedoheptulose 7-phosphate(2-) + D-glyceraldehyde 3-phosphate ⇌ D-xylulose 5-phosphate(2-) + D-ribose 5-phosphate  (intracellular)
   Genes: BFO_RS01865
   KEGG R01641

5. D-ribose-5-phosphate aldose-ketose-isomerase (MNXR55894_i), EC 5.3.1.20, 5.3.1.6
   D-ribulose 5-phosphate(2-) ⇌ D-ribose 5-phosphate  (intracellular)
   Genes: rpiB or MetaCyc_GHRQ_410_MONOMER
   KEGG R01056

6. D-Ribulose-5-phosphate 3-epimerase (MNXR4653_i), EC 5.1.3.1
   D-xylulose 5-phosphate(2-) ⇌ D-ribulose 5-phosphate(2-)  (intracellular)
   Genes: rpe or MetaCyc_GHRQ_425_MONOMER
   KEGG R01529

7. ATP:D-ribulose-5-phosphate 1-phosphotransferase (MNXR8268_i), EC 2.7.1.19
   H(+) + D-ribulose 1,5-bisphosphate(4-) + ADP ⇌ D-ribulose 5-phosphate(2-) + ATP  (intracellular)
   Genes: MetaCyc_GHRQ_1152_MONOMER
   KEGG R01523

8. D-Fructose 6-phosphate:D-glyceraldehyde-3-phosphate glycolaldehyde transferase (MNXR35646_i), EC 2.2.1.1
   D-xylulose 5-phosphate(2-) + D-erythrose 4-phosphate(2-) ⇌ D-glyceraldehyde 3-phosphate + beta-D-fructofuranose 6-phosphate(2-)  (intracellular)
   Genes: BFO_RS01865
   KEGG R01067, R01830

9. D-glyceraldehyde-3-phosphate:NADP+ oxidoreductase (phosphorylating) (MNXR2550_i), EC 1.2.1.13, 1.2.1.59
   H(+) + 3-phosphonato-D-glyceroyl phosphate(4-) + NADPH ⇌ NADP(+) + D-glyceraldehyde 3-phosphate + phosphate  (intracellular)
   Genes: gap
   KEGG R01063

10. (S)-malate:NADP+ oxidoreductase (MNXR3468_i), EC 1.1.1.299, 1.1.1.82
   H(+) + oxaloacetate + NADPH ⇌ NADP(+) + (S)-malate  (intracellular)
   Genes: BFO_RS02300
   KEGG R00343

11. (S)-malate:NAD+ oxidoreductase (MNXR3464_i), EC 1.1.1.299, 1.1.1.37, 1.1.1.38
   H(+) + NADH(2-) + oxaloacetate ⇌ NAD(+) + (S)-malate  (intracellular)
   Genes: BFO_RS02300 or MetaCyc_GHRQ_514_MONOMER
   KEGG R00342

12. (S)-Malate:NADP+ oxidoreductase(oxaloacetate-decarboxylating) (MNXR3471_i), EC 1.1.1.38, 1.1.1.39, 1.1.1.40, 4.1.1.3
   CO(2) + pyruvate + NADPH ⇌ NADP(+) + (S)-malate  (intracellular)
   KEGG R00216

13. (S)-malate:NAD+ oxidoreductase (decarboxylating) (MNXR3470_i), EC 1.1.1.38, 1.1.1.39, 1.1.1.40, 4.1.1.3
   NAD(+) + (S)-malate ⇌ NADH(2-) + CO(2) + pyruvate  (intracellular)
   KEGG R00214

14. ATP:oxaloacetate carboxy-lyase (transphosphorylating;phosphoenolpyruvate-forming) (MNXR4383_i), EC 4.1.1.49
   CO(2) + ADP + phosphoenolpyruvate ⇌ ATP + oxaloacetate  (intracellular)
   Genes: pckA or MetaCyc_GHRQ_935_MONOMER
   KEGG R00341

15. L-Aspartate:2-oxoglutarate aminotransferase (MNXR32641_i), EC 2.6.1.1
   oxaloacetate + L-glutamate ⇌ 2-oxoglutarate + L-aspartate(1-)  (intracellular)
   Genes: BFO_RS07260 or BFO_RS12605 or MetaCyc_GHRQ_1660_MONOMER
   KEGG R00355

16. L-Alanine:2-oxoglutarate aminotransferase (MNXR32635_i), EC 2.6.1.2
   pyruvate + L-glutamate ⇌ 2-oxoglutarate + L-alanine zwitterion  (intracellular)
   Genes: BFO_RS07260 or BFO_RS12605
   KEGG R00258

17. phosphate:oxaloacetate carboxy-lyase (adding phosphate;phosphoenolpyruvate-forming) (MNXR4381_i), EC 4.1.1.31
   H(+) + oxaloacetate + phosphate ⇌ CO(2) + H2O + phosphoenolpyruvate  (intracellular)
   Genes: pckA
   KEGG R00345

18. ATP:pyruvate,phosphate phosphotransferase (MNXR4389_i), EC 2.7.9.1
   pyruvate + ATP + phosphate ⇌ H(+) + diphosphate(3-) + AMP + phosphoenolpyruvate  (intracellular)
   Genes: ppdK or MetaCyc_GHRQ_2824_MONOMER
   KEGG R00206

19. D-Fructose-1,6-bisphosphate 1-phosphohydrolase (MNXR39683_i), EC 3.1.3.11
   H2O + D-fructofuranose 1,6-bisphosphate(4-) ⇌ beta-D-fructofuranose 6-phosphate(2-) + phosphate  (intracellular)
   Genes: BFO_RS04795 or pfkA or MetaCyc_GHRQ_43_MONOMER
   KEGG R00762, R04780

20. Sedoheptulose 1,7-bisphosphate D-glyceraldehyde-3-phosphate-lyase (MNXR2186_i), EC 4.1.2.-, 4.1.2.13
   D-erythrose 4-phosphate(2-) + glycerone phosphate ⇌ sedoheptulose 1,7-bisphosphate(4-)  (intracellular)
   Genes: BFO_RS13750
   KEGG R01829

21. ATP:3-phospho-D-glycerate 1-phosphotransferase (MNXR4189_i), EC 2.7.2.3
   3-phosphonato-D-glyceroyl phosphate(4-) + ADP ⇌ 3-phospho-D-glycerate + ATP  (intracellular)
   Genes: BFO_RS01040 or MetaCyc_GHRQ_226_MONOMER
   KEGG R01512

Genes: BFO_RS13750, MetaCyc_GHRQ_3173_MONOMER, gap, MetaCyc_GHRQ_260_MONOMER, tpiA, MetaCyc_GHRQ_2462_MONOMER, BFO_RS01040, MetaCyc_GHRQ_226_MONOMER, pckA, MetaCyc_GHRQ_935_MONOMER, BFO_RS02300, MetaCyc_GHRQ_514_MONOMER, BFO_RS01865, rpiB, MetaCyc_GHRQ_410_MONOMER, rpe, MetaCyc_GHRQ_425_MONOMER, BFO_RS07260, BFO_RS12605, MetaCyc_GHRQ_1660_MONOMER, ppdK, MetaCyc_GHRQ_2824_MONOMER, BFO_RS04795, pfkA, MetaCyc_GHRQ_43_MONOMER, MetaCyc_GHRQ_1152_MONOMER